Citrate cycle (TCA cycle) - Streptococcus mutans GS-5 (serotype c)
KEGG pathway smut00020
Organism: Streptococcus mutans GS-5 (serotype c) (Prokaryotes > Bacteria > Bacilli > Streptococcus)
Genes are placed on KEGG's reference pathway by orthology. The organism may not use every step.
Class: Metabolism > Carbohydrate metabolism

The citrate cycle (TCA cycle, Krebs cycle) is an important aerobic pathway for the final steps of the oxidation of carbohydrates and fatty acids. The cycle starts with acetyl-CoA, the activated form of acetate, derived from glycolysis and pyruvate oxidation for carbohydrates and from beta oxidation of fatty acids. The two-carbon acetyl group in acetyl-CoA is transferred to the four-carbon compound of oxaloacetate to form the six-carbon compound of citrate. In a series of reactions two carbons in citrate are oxidized to CO2 and the reaction pathway supplies NADH for use in the oxidative phosphorylation and other metabolic processes. The pathway also supplies important precursor metabolites including 2-oxoglutarate. At the end of the cycle the remaining four-carbon part is transformed back to oxaloacetate. According to the genome sequence data, many organisms seem to lack genes for the full cycle, but contain genes for specific segments.

## Citrate cycle, first carbon oxidation, oxaloacetate => 2-oxoglutarate (module M00010, complete in this genome)
(1) Oxaloacetate + Acetyl-CoA <=> Citrate. Citrate + CoA <=> Acetyl-CoA + H2O + Oxaloacetate (R00351, EC 2.3.3.5). Catalysed by 2-methylcitrate synthase: SMUGS5_02960.
(2) Citrate <=> Isocitrate. Citrate <=> cis-Aconitate + H2O (R01325, EC 4.2.1.3). Catalysed by aconitate hydratase A / 2-methylisocitrate dehydratase: SMUGS5_02955. Then: Isocitrate <=> cis-Aconitate + H2O (R01900, EC 4.2.1.3). Catalysed by aconitate hydratase A / 2-methylisocitrate dehydratase: SMUGS5_02955. Alternatively: Citrate <=> Isocitrate (R01324, EC 4.2.1.3). Catalysed by aconitate hydratase A / 2-methylisocitrate dehydratase: SMUGS5_02955.
(3) Isocitrate => 2-Oxoglutarate. Isocitrate + NADP+ <=> Oxalosuccinate + NADPH + H+ (R01899, EC 1.1.1.42). Catalysed by isocitrate dehydrogenase: SMUGS5_02965. Then: Oxalosuccinate <=> 2-Oxoglutarate + CO2 (R00268, EC 1.1.1.42). Catalysed by isocitrate dehydrogenase: SMUGS5_02965. Alternatively: Isocitrate + NADP+ <=> 2-Oxoglutarate + CO2 + NADPH + H+ (R00267, EC 1.1.1.42). Catalysed by isocitrate dehydrogenase: SMUGS5_02965.

## Pyruvate oxidation, pyruvate => acetyl-CoA (module M00307, complete in this genome)
(1) Pyruvate + Thiamin diphosphate => 2-(alpha-Hydroxyethyl)thiamine diphosphate. Pyruvate + Thiamin diphosphate <=> 2-(alpha-Hydroxyethyl)thiamine diphosphate + CO2 (R00014, EC 1.2.4.1). Catalysed by pyruvate dehydrogenase E1 component subunit alpha: SMUGS5_00540; pyruvate dehydrogenase E1 component subunit beta: SMUGS5_00545.
(2) 2-(alpha-Hydroxyethyl)thiamine diphosphate + Enzyme N6-(lipoyl)lysine <=> [Dihydrolipoyllysine-residue acetyltransferase] S-acetyldihydrolipoyllysine + Thiamin diphosphate (R03270, EC 1.2.4.1). Catalysed by pyruvate dehydrogenase E1 component subunit alpha: SMUGS5_00540; pyruvate dehydrogenase E1 component subunit beta: SMUGS5_00545.
(3) [Dihydrolipoyllysine-residue acetyltransferase] S-acetyldihydrolipoyllysine <=> Acetyl-CoA + Enzyme N6-(dihydrolipoyl)lysine. Acetyl-CoA + Enzyme N6-(dihydrolipoyl)lysine <=> CoA + [Dihydrolipoyllysine-residue acetyltransferase] S-acetyldihydrolipoyllysine (R02569, EC 2.3.1.12). Catalysed by pyruvate dehydrogenase E2 component (dihydrolipoyllysine-residue acetyltransferase): SMUGS5_00550, SMUGS5_06340.
* Alternative to steps 1-3: Pyruvate => Acetyl-CoA. Pyruvate + CoA + NAD+ <=> Acetyl-CoA + CO2 + NADH + H+ (R00209, EC 1.2.1.104). Catalysed by pyruvate dehydrogenase E1 component subunit alpha: SMUGS5_00540; pyruvate dehydrogenase E1 component subunit beta: SMUGS5_00545; dihydrolipoyl dehydrogenase: SMUGS5_00555, SMUGS5_06355; pyruvate dehydrogenase E2 component (dihydrolipoyllysine-residue acetyltransferase): SMUGS5_00550, SMUGS5_06340.
(4) Enzyme N6-(dihydrolipoyl)lysine <=> Enzyme N6-(lipoyl)lysine. Enzyme N6-(dihydrolipoyl)lysine + NAD+ <=> Enzyme N6-(lipoyl)lysine + NADH + H+ (R07618, EC 1.8.1.4). Catalysed by dihydrolipoyl dehydrogenase: SMUGS5_00555, SMUGS5_06355.

## Further reactions
* Oxaloacetate => Phosphoenolpyruvate. ATP + Oxaloacetate <=> ADP + Phosphoenolpyruvate + CO2 (R00341, EC 4.1.1.49). Catalysed by phosphoenolpyruvate carboxykinase (ATP): SMUGS5_06190.

## Modules complete in this genome
* Citrate cycle, first carbon oxidation, oxaloacetate => 2-oxoglutarate (M00010)
* Pyruvate oxidation, pyruvate => acetyl-CoA (M00307)
